Gut microbiome atlas model msp_0295: Glycerolipid metabolism
Organism: Desulfovibrio fairfieldensis (metagenomic species pangenome msp_0295)
10 reactions.
The model file names no subsystems; reactions are grouped by the subsystem or pathway that their identifiers have in BiGG, VMH, KEGG or MetaCyc, so a group may be only a fragment of its pathway.

reaction | equation | compartment | EC | gene rule | PMID
Glycerol:NAD+ oxidoreductase | NADH + H+ + Glycerone → NAD + Glycerol | cytosol | 1.1.1.6 | - | -
ATP:glycerol 3-phosphotransferase | ATP + Glycerol → ADP + Glycerol-3-phosphate | cytosol | 2.7.1.30 | - | -
acyl-CoA:sn-glycerol-3-phosphate 1-O-acyltransferase | Glycerol-3-phosphate + Acyl-CoA → CoA + 1-Acyl-sn-glycerol 3-phosphate | cytosol | 2.3.1.15 | - | -
1-acylglycerol-3-phosphate O-acyltransferase | 1-Acyl-sn-glycerol 3-phosphate + Acyl-CoA → CoA + 1,2-diacyl-sn-glycerol 3-phosphate | cytosol | 2.3.1.51 | - | -
Glycerol:NAD+ oxidoreductase | NADH + H+ + D-Glyceraldehyde → NAD + Glycerol | cytosol | 1.1.1.1, 1.1.1.2, 1.1.1.21, 1.1.1.72 | - | -
Glycerol:NADP+ oxidoreductase | NADPH + H+ + D-Glyceraldehyde → NADP + Glycerol | cytosol | 1.1.1.1, 1.1.1.2, 1.1.1.21, 1.1.1.72 | - | -
propane-1,3-diol:NAD+ 1-oxidoreductase | NADH + H+ + 3-Hydroxypropanal → NAD + 1,3-Propanediol | cytosol | 1.1.1.202 | - | -
ATP:1,2-diacylglycerol 3-phosphotransferase | ATP + 1,2-Diacyl-sn-glycerol → ADP + 1,2-diacyl-sn-glycerol 3-phosphate | cytosol | 2.7.1.107 | - | -
1,2-Diacyl-sn-glycerol acylhydrolase | H2O + 1,2-Diacyl-sn-glycerol → Carboxylic acid + H+ + Glyceride | cytosol | 3.1.1.3, 3.1.1.79 | - | -
Digalactosyl-diacylglycerol galactohydrolase | H2O + DGDG → Galactose + MGDG | cytosol | 3.2.1.22 | - | -